Chlorocyclohexane and chlorobenzene degradation in an organism or community that the file does not name
Subsystem of 1313.39228 (emmamglass/PATHGENN), a genome-scale metabolic model of an organism or community that the file does not name. It holds 11 reactions and 4 genes.
The model file names no subsystems; reactions are grouped by the subsystem or pathway that their identifiers have in BiGG, VMH, KEGG or MetaCyc, so a group may be only a fragment of its pathway.
Identifiers like sne:SPN23F00820 are KEGG genes, often of other species, which seem to stand in for this genome's matching genes.

- 4-Chlorocatechol + O2 → 5-Chloro-2-hydroxymuconic semialdehyde + H+ in the cytosol. rxn03706 (EC 1.13.11.2), encoded by sne:SPN23F00820.
- trans-4-Carboxymethylenebut-2-en-4-olide + H2O ⇌ Maleylacetate + H+ in the cytosol. 4-carboxymethylenebut-2-en-4-olide lactonohydrolase (EC 3.1.1.45), encoded by llu:AKJ09_01258.
- 4-Carboxymethylenebut-2-en-4-olide + H2O ⇌ H+ + Maleylacetate in the cytosol. 4-Carboxymethylenebut-2-en-4-olide lactonohydrolase (EC 3.1.1.45), encoded by llu:AKJ09_01258.
- 2,5-Dichloro-carboxymethylenebut-2-en-4-olide + H2O → 2,5-Dichloro-4-oxohex-2-enedioate + H+ in the cytosol. 4-carboxymethylenebut-2-en-4-olide lactonohydrolase (EC 3.1.1.45), encoded by llu:AKJ09_01258.
- 2,3,5-Trichlorodienelactone + H2O → 2,3,5-Trichloromaleylacetate + H+ in the cytosol. 2,3,5-trichlorodienelactone lactonohydrolase (EC 3.1.1.45), encoded by llu:AKJ09_01258.
- Protoanemonin + H2O ⇌ cis-Acetylacrylate + H+ in the cytosol. Protoanemonin lactonohydrolase (EC 3.1.1.45), encoded by llu:AKJ09_01258.
- 1,3,4,6-Tetrachloro-1,4-cyclohexadiene + H2O ⇌ H+ + Cl- + 2,4,5-Trichloro-2,5-cyclohexadiene-1-ol in the cytosol. 1,3,4,6-Tetrachloro-1,4-cyclohexadiene chlorohydrolase (EC 3.8.1.5), encoded by dia:Dtpsy_1592.
- 2,4,5-Trichloro-2,5-cyclohexadiene-1-ol + H2O ⇌ Cl- + 2,5-Dichloro-2,5-cyclohexadiene-1,4-diol + H+ in the cytosol. LINB2-RXN (EC 3.8.1.5), encoded by dia:Dtpsy_1592.
- beta-BHC + H2O ⇌ beta-2,3,4,5,6-Pentachlorocyclohexanol + H+ + Cl- in the cytosol. beta-hexachlorocyclohexane halidohydrolase (EC 3.8.1.5), encoded by dia:Dtpsy_1592.
- H2O + beta-2,3,4,5,6-Pentachlorocyclohexanol ⇌ beta-2,3,5,6-Tetrachloro-1,4-cyclohexanediol + H+ + Cl- in the cytosol. beta-2,3,4,5,6-Pentachlorocyclohexanol halidohydrolase (EC 3.8.1.5), encoded by dia:Dtpsy_1592.
- Chloroacetic acid + H2O ⇌ Glycolate + H+ + Cl- in the cytosol. Chloroacetic acid halidohydrolase (EC 3.8.1.2, 3.8.1.3), encoded by bcir:C2I06_20200.

Genes: sne:SPN23F00820, llu:AKJ09_01258, dia:Dtpsy_1592, bcir:C2I06_20200